One subsystem of N2E2_metabolic_model_Dmed_v2_KBase_model (oerbilgin/sandbox), a genome-scale metabolic model of an organism or community that the file does not name: 9 reactions and 11 genes.
The model file names no subsystems; reactions are grouped by the subsystem or pathway that their identifiers have in BiGG, VMH, KEGG or MetaCyc, so a group may be only a fragment of its pathway.

- H2O + Serine phosphoethanolamine ⇌ L-Serine + H+ + Phosphoethanolamine in the cytosol_0. Serine-phosphoethanolamine ethanolaminephosphohydrolase (EC 3.1.4.13), encoded by N2E2_annotated_genome.CDS.6895.
- CTP + Phosphoethanolamine ⇌ PPi + CDPethanolamine in the cytosol_0. CTP:ethanolamine-phosphate cytidylyltransferase (EC 2.7.7.14), encoded by N2E2_annotated_genome.CDS.10322 or N2E2_annotated_genome.CDS.11156.
- H2O + Glycerophosphocholine → H+ + Glycerol-3-phosphate + Choline in the cytosol_0. sn-Glycero-3-phosphocholine glycerophosphohydrolase (EC 3.1.4.2, 3.1.4.46), encoded by N2E2_annotated_genome.CDS.11348 or N2E2_annotated_genome.CDS.9676.
- NADP + Glycerol-3-phosphate ⇌ NADPH + H+ + Glycerone-phosphate in the cytosol_0. sn-Glycerol-3-phosphate:NADP+ 2-oxidoreductase (EC 1.1.1.94), encoded by ((N2E2_annotated_genome.CDS.8828)) or ((N2E2_annotated_genome.CDS.8828)).
- NAD + Glycerol-3-phosphate ⇌ NADH + H+ + Glycerone-phosphate in the cytosol_0. sn-Glycerol-3-phosphate:NAD+ 2-oxidoreductase (EC 1.1.1.8, 1.1.1.94), encoded by ((N2E2_annotated_genome.CDS.8828)) or ((N2E2_annotated_genome.CDS.8828)).
- FAD + H+ + Glycerol-3-phosphate ⇌ Glycerone-phosphate + FADH2 in the cytosol_0. sn-Glycerol-3-phosphate:(acceptor) 2-oxidoreductase (EC 1.1.5.3, 1.1.99.5), encoded by N2E2_annotated_genome.CDS.11428.
- Sterol + Lecithin ⇌ 2-Lysolecithin + Steryl ester in the cytosol_0. Phosphatidylcholine:sterol O-acyltransferase (EC 2.3.1.43), encoded by N2E2_annotated_genome.CDS.10904.
- H2O + Glycerophosphoethanolamine → H+ + Glycerol-3-phosphate + Aminoethanol in the cytosol_0. sn-Glycero-3-phosphoethanolamine glycerophosphohydrolase (EC 3.1.4.2, 3.1.4.46), encoded by N2E2_annotated_genome.CDS.11348 or N2E2_annotated_genome.CDS.9676.
- Aminoethanol → NH3 + Acetaldehyde in the cytosol_0. ethanolamine ammonia lyase acetaldehyde forming (EC 4.3.1.7), encoded by ((N2E2_annotated_genome.CDS.11135)) or ((N2E2_annotated_genome.CDS.11134)) or ((N2E2_annotated_genome.CDS.7531)).

Genes: N2E2_annotated_genome.CDS.11135, N2E2_annotated_genome.CDS.11134, N2E2_annotated_genome.CDS.7531, N2E2_annotated_genome.CDS.8828, N2E2_annotated_genome.CDS.6895, N2E2_annotated_genome.CDS.11348, N2E2_annotated_genome.CDS.9676, N2E2_annotated_genome.CDS.10904, N2E2_annotated_genome.CDS.10322, N2E2_annotated_genome.CDS.11156, N2E2_annotated_genome.CDS.11428

Subsystem: Glycerophospholipid metabolism